One subsystem of Path2Models BMID000000141636, a genome-scale metabolic model of Streptococcus pneumoniae (strain CGSP14): 1 reaction.
The model assigns no subsystems; reactions are grouped by the KEGG pathway of their KEGG reaction, so a group may be only a fragment of its pathway. Arrows are two-way because the pipeline did not curate directions.

reaction | equation | compartment | EC | gene rule | PMID
(S)-3-hydroxyacyl-CoA:NAD+ oxidoreductase | H(+) + NADH(2-) + 3-oxoadipyl-CoA(5-) <-> 3-hydroxyadipyl-CoA + NAD(+) | intracellular | 1.1.1.157, 1.1.1.35 | - | -

Subsystem: Caprolactam degradation